KBase model GCF_000183135.1: Vitamin B6 metabolism
Organism: Paludibacter propionicigenes WB4
9 reactions and 7 genes.
The model file names no subsystems; reactions are grouped by the subsystem or pathway that their identifiers have in BiGG, VMH, KEGG or MetaCyc, so a group may be only a fragment of its pathway.

- 1-deoxy-D-xylulose5-phosphate + 3-Amino-2-oxopropyl phosphate -> 2 H2O + Phosphate + H+ + Pyridoxine phosphate in the cytosol. pyridoxine 5'-phosphate synthase (EC 2.6.99.2), encoded by PALPR_RS14255. KEGG R05838.
- O2 + Pyridoxine phosphate -> Pyridoxal phosphate + H2O2 in the cytosol. Pyridoxine 5-phosphate:oxygen oxidoreductase (deaminating) (EC 1.4.3.5), encoded by PALPR_RS00485. KEGG R00278.
- H2O + NAD + D-Erythrose4-phosphate -> NADH + 2 H+ + 4-Phosphoerythronate in the cytosol. D-erythrose 4-phosphate:NAD+ oxidoreductase (EC 1.2.1.72), encoded by PALPR_RS06890. KEGG R01825.
- NAD + 4-Phosphoerythronate <-> NADH + H+ + 2-Oxo-3-hydroxy-4-phosphobutanoate in the cytosol. 4-phospho-D-erythronate:NAD+ 2-oxidoreductase (EC 1.1.1.290), encoded by PALPR_RS02790. KEGG R04210.
- 2-Oxoglutarate + 4-(Phosphonooxy)-threonine <-> L-Glutamate + 2-Oxo-3-hydroxy-4-phosphobutanoate in the cytosol. O-Phospho-4-hydroxy-L-threonine:2-oxoglutarate aminotransferase (EC 2.6.1.52), encoded by PALPR_RS08705. KEGG R05085.
- H2O + O2 + Pyridoxamine phosphate -> NH3 + Pyridoxal phosphate + H2O2 in the cytosol. Pyridoxamine-5'-phosphate:oxygen oxidoreductase (deaminating) (EC 1.4.3.5), encoded by PALPR_RS00485. KEGG R00277.
- NAD + 4-(Phosphonooxy)-threonine <-> NADH + H+ + 2-Amino-3-oxo-4-phosphonooxybutyrate in the cytosol. NAD-dependent threonine 4-phosphate dehydrogenase (EC 1.1.1.262), encoded by PALPR_RS07435. KEGG R05681.
- H2O + 4-(Phosphonooxy)-threonine -> Phosphate + 4-Hydroxy-L-threonine in the cytosol. O-Phospho-4-hydroxy-L-threonine phospho-lyase (adding water) (EC 4.2.3.1), encoded by PALPR_RS13705. KEGG R05086.
- L-Glutamine + Glyceraldehyde3-phosphate + D-Ribulose5-phosphate -> 3 H2O + Phosphate + Pyridoxal phosphate + L-Glutamate + H+ in the cytosol. Pyridoxal 5-phosphate synthase, no gene assigned.

Genes: PALPR_RS14255, PALPR_RS06890, PALPR_RS00485, PALPR_RS07435, PALPR_RS02790, PALPR_RS13705, PALPR_RS08705